Organism: Saccharomyces cerevisiae
Category: Metabolite Pathway / Metabolic

## Reactions and transport
1. Hydrogen Ion + Glycerone phosphate + NADPH => NADP + Glycerol 3-phosphate
2. (2E)-Hexadecenoyl-CoA + Glycerol 3-phosphate => Coenzyme A + 1-palmitoylglycerol 3-phosphate; enzyme: Glycerol-3-phosphate O-acyltransferase (GPT2, SCT1)
3. Palmityl-CoA + 1-palmitoylglycerol 3-phosphate => Coenzyme A + PA(12:0/15:1(11Z)); enzyme: oleoyl-CoA: lysophosphatidate acyltransferase (LOA1, ALE1, TGL4, SLC1, TGL5)
4. Transport: PA(12:0/15:1(11Z)) [Mitochondrial Outer Membrane] => PA(12:0/15:1(11Z)) [Inner Membrane]; transporter: Ups1/Mdm35p heterodimer (UPS1, MDM35)
5. Transport: PA(12:0/15:1(11Z)) [Endoplasmic Reticulum] => PA(12:0/15:1(11Z)) [Mitochondrial Outer Membrane]; transporter: ERMES COMPLEX (MMM1, MDM12, MDM10, MDM34)
6. Cytidine triphosphate + Hydrogen Ion + PA(12:0/15:1(11Z)) => CDP-DG(12:0/15:1(11Z)) + Pyrophosphate; enzyme: Phosphatidate cytidylyltransferase (CDS1, TAM41); EC 2.7.7.41
7. CDP-DG(12:0/15:1(11Z)) + Glycerol 3-phosphate => Cytidine monophosphate + PGP(16:0/16:0) + Hydrogen Ion; enzyme: CDP-diacylglycerol--glycerol-3-phosphate 3-phosphatidyltransferase (PGS1); EC 2.7.8.5
8. Water + PGP(16:0/16:0) => PG(16:0/16:0) + Phosphate; enzyme: Phosphatidylglycerophosphatase GEP4, mitochondrial (GEP4); EC 3.1.3.27
9. PG(16:0/16:0) + CDP-DG(16:0/16:0) => Cytidine monophosphate + CL(12:0/15:1(11Z)/15:1(11Z)/22:1(11Z)) + Hydrogen Ion; enzyme: Cardiolipin synthase (CMP-forming) (CRD1); EC 2.7.8.41
10. CL(12:0/15:1(11Z)/15:1(11Z)/22:1(11Z)) => CL(12:0/15:1(11Z)/15:1(11Z)/22:1(11Z)) (the change is not specified)
11. CL(12:0/15:1(11Z)/15:1(11Z)/22:1(11Z)) => 1-MLCL(0:0/16:0/16:0/16:0); enzyme: lipase Cldp1 (CENPK1137D_3078)
12. 1-MLCL(0:0/16:0/16:0/16:0) => 2-MLCL(16:0/16:0/16:0/0:0)
13. 2-MLCL(16:0/16:0/16:0/0:0) => 2-MLCL(16:0/16:0/16:0/0:0) (the change is not specified)
14. 2-MLCL(16:0/16:0/16:0/0:0) => CL(12:0/15:1(11Z)/15:1(11Z)/22:1(11Z)); enzyme: transacylase Taz1p (CENPK1137D_1833)

## Proteins
Glycerol-3-phosphate O-acyltransferase 2 (GPT2, P36148); Glycerol-3-phosphate O-acyltransferase 1 (SCT1, P32784); acyl-CoA:lyso-phospholipid acyltransferase (ALE1, Q08548); Probable 1-acyl-sn-glycerol-3-phosphate acyltransferase (SLC1, P33333); Lipase 4 (TGL4, P36165); Lysophosphatidic acid:oleoyl-CoA acyltransferase 1 (LOA1, Q06508); Lipase 5 (TGL5, Q12043); CDP-diacylglycerol--glycerol-3-phosphate 3-phosphatidyltransferase (PGS1, P25578); Phosphatidate cytidylyltransferase, mitochondrial (TAM41, P53230); Phosphatidylglycerophosphatase GEP4, mitochondrial (GEP4, P38812); Protein UPS1, mitochondrial (UPS1, Q05776); Mitochondrial distribution and morphology protein 34 (MDM34, P53083); Phosphatidate cytidylyltransferase (CDS1, P38221); Mitochondrial distribution and morphology protein 35 (MDM35, O60200); Maintenance of mitochondrial morphology protein 1 (MMM1, P41800); Mitochondrial distribution and morphology protein 10 (MDM10, P18409); Mitochondrial distribution and morphology protein 12 (MDM12, Q92328); Cardiolipin synthase (CMP-forming) (CRD1, Q07560); lipase Cldp1 (CENPK1137D_3078, N1P9W4); transacylase Taz1p (CENPK1137D_1833, N1NWI7)

## Metabolites
(2E)-Hexadecenoyl-CoA; 1-MLCL(0:0/16:0/16:0/16:0); 1-palmitoylglycerol 3-phosphate; 2-MLCL(16:0/16:0/16:0/0:0); CDP-DG(12:0/15:1(11Z)); CDP-DG(16:0/16:0); CL(12:0/15:1(11Z)/15:1(11Z)/22:1(11Z)); Coenzyme A; Cytidine monophosphate; Cytidine triphosphate; Glycerol 3-phosphate; Glycerone phosphate; Hydrogen Ion; NADP; NADPH; PA(12:0/15:1(11Z)); PG(16:0/16:0); PGP(16:0/16:0); Palmityl-CoA; Phosphate; Pyrophosphate; Water

## Description
The biosynthesis of cardiolipin (CL) begins in the endoplasmic reticulum. Glycerone phosphate interacts with an NADPH resulting in the release of NADP and glycerol 3-phosphate. Glycerol 3-phosphate reacts with glycerol-3-phosphate O-acyltransferase resulting in the release of 1-acyl-sn-glycerol 3-phosphate (lysophosphatidic acid or LysoPA). The resulting compound reacts with an acyl-CoA via lysophosphatidate acyltransferase, resulting in the release of a phosphatidic acid (PA or 1,2-diacyl-sn-glycerol 3-phosphate). Phosphatidic acid is transported to the mitochondrial outer membrane. Once in, it gets transported into the mitochondrial inner membrane. The phosphatidic acid reacts with cytidine triphosphate through a phosphatidate cytidyltransferase resulting in the release of a CDP-diacylglycerol (CDP-DG). The resulting compound reacts with a glycerol 3-phosphate through a CDP-diacylglycerol-glycerol-3-phosphate 3-phosphatidyltransferase resulting in the release of cytidine monophosphate and phosphatidylglycerophosphate (PGP). PGP reacts with phosphatidylglycerophosphatase GEP4 resulting in the release of phosphatidylglycerol (PG). PG reacts with a CDP-DG through a cardiolipin synthase resulting in the release of CL and cytidine monophosphate. Cardiolipin remodelling begins with the removal of an acyl chain to form 1-monolysocardiolipin (1-MLCL) via the lipase Cld1p. This is followed by the enzyme Taz1p transferring an acyl chain from a phospholipid (e.g. phosphatidylcholine) to reform cardiolipin.

## References
PMID 8196651, PMID 7961476, PMID 15210723, PMID 7476212, PMID 8789261, PMID 9169874, PMID 11544256, PMID 8196765, PMID 24374639, PMID 7608137, PMID 1332308, PMID 8972579, PMID 8203164

Pathway: Cardiolipin Biosynthesis CL(12:0/15:1(11Z)/15:1(11Z)/22:1(11Z)) (SMP0006141, PW006939)